gapfilled_cpd00034_c0 (C-CoMP-STC/GEM-mit1002): Naphthalene degradation
Organism: an organism or community that the file does not name
3 reactions.
The model file names no subsystems; reactions are grouped by the subsystem or pathway that their identifiers have in BiGG, VMH, KEGG or MetaCyc, so a group may be only a fragment of its pathway.

- H2O + NAD + Salicylaldehyde <-> NADH + 2 H+ + SALC in the cytosol. salicylaldehyde:NAD+ oxidoreductase (EC 1.2.1.-, 1.2.1.65), no gene assigned.
- NADH + O2 + H+ + Naphthalene -> NAD + cis-1,2-Dihydronaphthalene-1,2-diol in the cytosol. naphthalene,NADH:oxygen oxidoreductase (1,2-hydroxylating) (EC 1.14.12.12), no gene assigned.
- NAD + cis-1,2-Dihydronaphthalene-1,2-diol -> NADH + H+ + 1,2-Naphthalenediol in the cytosol. cis-1,2-dihydronaphthalene-1,2-diol:NAD+ 1,2-oxidoreductase (EC 1.3.1.29), no gene assigned.